One subsystem of bin9.mdl (vicru93/Community-scale-metabolic-modelling-in-AD), a genome-scale metabolic model of an organism or community that the file does not name: 12 reactions and 25 genes.
The model file names no subsystems; reactions are grouped by the subsystem or pathway that their identifiers have in BiGG, VMH, KEGG or MetaCyc, so a group may be only a fragment of its pathway.

1. N2-Acetyl-L-ornithine:2-oxoglutarate aminotransferase, EC 2.6.1.11
   2-Oxoglutarate + N-Acetylornithine <-> L-Glutamate + 2-Acetamido-5-oxopentanoate  (cytosol)
   Genes: bin9_SPAdes_re-assembly_contigs.fa_assembly.RAST.CDS.40_mRNA and bin9_SPAdes_re-assembly_contigs.fa_assembly.RAST.CDS.40 and bin9_SPAdes_re-assembly_contigs.fa_assembly.RAST.CDS.1775_mRNA and bin9_SPAdes_re-assembly_contigs.fa_assembly.RAST.CDS.1775
   Rhea 18052; KEGG R02283; MetaNetX MNXR95388

2. Acetyl-CoA:L-glutamate N-acetyltransferase, EC 2.3.1.1
   Acetyl-CoA + L-Glutamate -> CoA + H+ + N-Acetyl-L-glutamate  (cytosol)
   Genes: bin9_SPAdes_re-assembly_contigs.fa_assembly.RAST.CDS.1446 or (bin9_SPAdes_re-assembly_contigs.fa_assembly.RAST.CDS.119 and bin9_SPAdes_re-assembly_contigs.fa_assembly.RAST.CDS.501 and bin9_SPAdes_re-assembly_contigs.fa_assembly.RAST.CDS.501_mRNA and bin9_SPAdes_re-assembly_contigs.fa_assembly.RAST.CDS.119_mRNA)
   Rhea 24295; KEGG R00259; MetaNetX MNXR95259

3. N2-Acetyl-L-ornithine:L-glutamate N-acetyltransferase, EC 2.3.1.35
   L-Glutamate + N-Acetylornithine <-> Ornithine + N-Acetyl-L-glutamate  (cytosol)
   Genes: bin9_SPAdes_re-assembly_contigs.fa_assembly.RAST.CDS.1446
   Rhea 15350, 15352; KEGG R02282; MetaNetX MNXR102221

4. L-ornithine ammonia-lyase (cyclizing; L-proline-forming), EC 4.3.1.12
   Ornithine -> NH3 + L-Proline  (cytosol)
   Genes: bin9_SPAdes_re-assembly_contigs.fa_assembly.RAST.CDS.1751 and bin9_SPAdes_re-assembly_contigs.fa_assembly.RAST.CDS.1751_mRNA
   Rhea 24371, 24369; KEGG R00671; MetaNetX MNXR102218

5. Carbamoyl-phosphate:L-ornithine carbamoyltransferase, EC 2.1.3.3
   Ornithine + Carbamoylphosphate -> Phosphate + H+ + Citrulline  (cytosol)
   Genes: bin9_SPAdes_re-assembly_contigs.fa_assembly.RAST.CDS.78 and bin9_SPAdes_re-assembly_contigs.fa_assembly.RAST.CDS.78_mRNA
   Rhea 19516; KEGG R01398; MetaNetX MNXR141874, MNXR102137

6. L-ornithine carboxy-lyase (putrescine-forming), EC 4.1.1.17
   Ornithine + H+ -> CO2 + Putrescine  (cytosol)
   Rhea 22965, 22967; KEGG R00670; MetaNetX MNXR102209

7. ATP:N-acetyl-L-glutamate 5-phosphotransferase, EC 2.7.2.8
   ATP + N-Acetyl-L-glutamate <-> ADP + n-acetylglutamyl-phosphate  (cytosol)
   Genes: bin9_SPAdes_re-assembly_contigs.fa_assembly.RAST.CDS.1549 and bin9_SPAdes_re-assembly_contigs.fa_assembly.RAST.CDS.1549_mRNA
   Rhea 14632; KEGG R02649; MetaNetX MNXR95256

8. N-acetyl-L-glutamate-5-semialdehyde:NADP+ 5-oxidoreductase (phosphrylating), EC 1.2.1.38
   NADPH + H+ + n-acetylglutamyl-phosphate -> NADP + Phosphate + 2-Acetamido-5-oxopentanoate  (cytosol)
   Genes: bin9_SPAdes_re-assembly_contigs.fa_assembly.RAST.CDS.1807 and bin9_SPAdes_re-assembly_contigs.fa_assembly.RAST.CDS.1551_mRNA and bin9_SPAdes_re-assembly_contigs.fa_assembly.RAST.CDS.1807_mRNA and bin9_SPAdes_re-assembly_contigs.fa_assembly.RAST.CDS.1551
   Rhea 21591; KEGG R03443; MetaNetX MNXR95530

9. Agmatine amidinohydrolase, EC 3.5.3.11
   H2O + Agmatine -> Urea + Putrescine  (cytosol)
   Genes: bin9_SPAdes_re-assembly_contigs.fa_assembly.RAST.CDS.1623 and bin9_SPAdes_re-assembly_contigs.fa_assembly.RAST.CDS.1623_mRNA
   Rhea 13932; KEGG R01157; MetaNetX MNXR95554

10. L-glutamate 5-semialdehyde dehydratase (spontaneous)
   L-Glutamate5-semialdehyde -> H2O + H+ + 1-Pyrroline-5-carboxylate  (cytosol)
   Rhea 28237; KEGG R03314; MetaNetX MNXR139188, MNXR99897

11. rxn05129
   Phosphocreatine -> Phosphate + Creatinine  (cytosol)
   KEGG R07420; MetaNetX MNXR111061

12. Creatinine iminohydrolase, EC 3.5.4.21, 3.5.4.1
   H2O + H+ + Creatinine <-> NH3 + N-Methylhydantoin  (cytosol)
   Genes: bin9_SPAdes_re-assembly_contigs.fa_assembly.RAST.CDS.254_mRNA and bin9_SPAdes_re-assembly_contigs.fa_assembly.RAST.CDS.390 and bin9_SPAdes_re-assembly_contigs.fa_assembly.RAST.CDS.254 and bin9_SPAdes_re-assembly_contigs.fa_assembly.RAST.CDS.390_mRNA
   Rhea 12684, 12682; KEGG R02922; MetaNetX MNXR107828

Subsystem: Arginine and proline metabolism